978_or_mb1_mdr_rdr_dp_mb2_lib_bz_fix (JorgeAEP/JorgeEspejel_MasterThesis): Alternate Carbon, Ascorbate and Aldarate Metabolism
Organism: an organism or community that the file does not name
3 reactions and 2 genes.
The model file names no subsystems; reactions are grouped by the subsystem or pathway that their identifiers have in BiGG, VMH, KEGG or MetaCyc, so a group may be only a fragment of its pathway.

1. Ketoglutarate semialdehyde dehydrogenase
   2 5 Dioxopentanoate + H2O + Nicotinamide adenine dinucleotide phosphate ⇌ 2-Oxoglutarate + 2 H+ + Nicotinamide adenine dinucleotide phosphate - reduced  (cytosol)
   Genes: JMOCGI_03097

2. Galacturonate dehydrogenase
   D-Galacturonate + H2O + Nicotinamide adenine dinucleotide ⇌ D-Galactarate + 2 H+ + Nicotinamide adenine dinucleotide - reduced  (cytosol)
   Genes: JMOCGI_01475

3. Glucoronate dehydrogenase
   D-Glucuronate + H2O + Nicotinamide adenine dinucleotide ⇌ D-Glucarate + 2 H+ + Nicotinamide adenine dinucleotide - reduced  (cytosol)
   Genes: JMOCGI_01475

Genes: JMOCGI_03097, JMOCGI_01475